One subsystem of 3D05 (sirno/niche_expansion_data), a genome-scale metabolic model of an organism or community that the file does not name: 33 reactions and 20 genes.
The model file names no subsystems; reactions are grouped by the subsystem or pathway that their identifiers have in BiGG, VMH, KEGG or MetaCyc, so a group may be only a fragment of its pathway.

1. 3,4DHBZt2
   3,4-Dihydroxybenzoate [extracellular space] <=> 3,4-Dihydroxybenzoate [periplasm]
   Genes: SEED_fig_53246_47_peg_773

2. 3-methylbutanoic acid transport via diffusion (extracellular to periplasm)
   3-Methylbutanoic acid [extracellular space] <=> 3-Methylbutanoic acid [periplasm]
   Genes: SEED_fig_53246_47_peg_1764 or SEED_fig_53246_47_peg_2057

3. 4-Hydroxybenzoate transport (extracellular)
   4-Hydroxybenzoate [extracellular space] <=> 4-Hydroxybenzoate [periplasm]
   Genes: SEED_fig_53246_47_peg_1764 or SEED_fig_53246_47_peg_2057

4. Chloramphenicol transport via TolC system
   Chloramphenicol [periplasm] + H+ [periplasm] => H+ [cytosol] + Chloramphenicol [extracellular space]
   Genes: (SEED_fig_53246_47_peg_2348 and SEED_fig_53246_47_peg_3792) or (SEED_fig_53246_47_peg_2348 and SEED_fig_53246_47_peg_873) or (SEED_fig_53246_47_peg_3792 and SEED_fig_53246_47_peg_873) or (SEED_fig_53246_47_peg_2348 and SEED_fig_53246_47_peg_3792 and SEED_fig_53246_47_peg_873) or (SEED_fig_53246_47_peg_3792 and SEED_fig_53246_47_peg_704 and SEED_fig_53246_47_peg_873)

5. Cromate transport via diffusion (extracellular to periplasm)
   Chromate [extracellular space] <=> Chromate [periplasm]
   Genes: SEED_fig_53246_47_peg_1764 or SEED_fig_53246_47_peg_2057

6. Deoxyadenosine transport via diffusion (extracellular to periplasm)
   Deoxyadenosine [extracellular space] <=> Deoxyadenosine [periplasm]

7. Deoxycytidine transport via diffusion (extracellular to periplasm)
   Deoxycytidine [extracellular space] <=> Deoxycytidine [periplasm]

8. Fatty acid (dodecanoate) transport via facilitated irreversible diffusion (extracellular to periplasm)
   Dodecanoate (n-C12:0) [extracellular space] => Dodecanoate (n-C12:0) [periplasm]
   Genes: SEED_fig_53246_47_peg_3806

9. Doxorubicin transport via TolC system
   Doxorubicin [periplasm] + H+ [periplasm] => H+ [cytosol] + Doxorubicin [extracellular space]
   Genes: (SEED_fig_53246_47_peg_2348 and SEED_fig_53246_47_peg_3792) or (SEED_fig_53246_47_peg_2348 and SEED_fig_53246_47_peg_873) or (SEED_fig_53246_47_peg_3792 and SEED_fig_53246_47_peg_873) or (SEED_fig_53246_47_peg_2348 and SEED_fig_53246_47_peg_3792 and SEED_fig_53246_47_peg_873) or (SEED_fig_53246_47_peg_3792 and SEED_fig_53246_47_peg_704 and SEED_fig_53246_47_peg_873)

10. Deoxyuridine transport via diffusion (extracellular to periplasm)
   Deoxyuridine [extracellular space] <=> Deoxyuridine [periplasm]

11. Ferric-dicitrate transport via ton system (extracellular)
   Fe(III)dicitrate [extracellular space] + H+ [periplasm] => H+ [cytosol] + Fe(III)dicitrate [periplasm]
   Genes: (SEED_fig_53246_47_peg_1008 and SEED_fig_53246_47_peg_1541 and SEED_fig_53246_47_peg_3708) or (SEED_fig_53246_47_peg_1008 and SEED_fig_53246_47_peg_1541 and SEED_fig_53246_47_peg_3707 and SEED_fig_53246_47_peg_3708) or (SEED_fig_53246_47_peg_1541 and SEED_fig_53246_47_peg_1859 and SEED_fig_53246_47_peg_3707 and SEED_fig_53246_47_peg_3708)

12. Fe-enterobactin transport via ton system (extracellular)
   Fe-enterobactin [extracellular space] + H+ [periplasm] => H+ [cytosol] + Fe-enterobactin [periplasm]
   Genes: (SEED_fig_53246_47_peg_1541 and SEED_fig_53246_47_peg_2371 and SEED_fig_53246_47_peg_3708) or (SEED_fig_53246_47_peg_1541 and SEED_fig_53246_47_peg_2937 and SEED_fig_53246_47_peg_3708) or (SEED_fig_53246_47_peg_1541 and SEED_fig_53246_47_peg_3707 and SEED_fig_53246_47_peg_3708) or (SEED_fig_53246_47_peg_1541 and SEED_fig_53246_47_peg_2371 and SEED_fig_53246_47_peg_3707 and SEED_fig_53246_47_peg_3708)

13. Fusidic acid transport via TolC system
   Fusidic acid [periplasm] + H+ [periplasm] => H+ [cytosol] + Fusidic acid [extracellular space]
   Genes: (SEED_fig_53246_47_peg_2348 and SEED_fig_53246_47_peg_3792) or (SEED_fig_53246_47_peg_2348 and SEED_fig_53246_47_peg_873) or (SEED_fig_53246_47_peg_3792 and SEED_fig_53246_47_peg_873) or (SEED_fig_53246_47_peg_2348 and SEED_fig_53246_47_peg_3792 and SEED_fig_53246_47_peg_873) or (SEED_fig_53246_47_peg_3792 and SEED_fig_53246_47_peg_704 and SEED_fig_53246_47_peg_873)

14. Guanine transport via diffusion (extracellular to periplasm)
   Guanine [extracellular space] <=> Guanine [periplasm]
   Genes: SEED_fig_53246_47_peg_1764 or SEED_fig_53246_47_peg_2057

15. Bicarbonate transport via diffusion (extracellular to periplasm)
   Bicarbonate [extracellular space] <=> Bicarbonate [periplasm]

16. Hexadecanoate transport via facilitated irreversible diffusion (extracellular to periplasm)
   Hexadecanoate (n-C16:0) [extracellular space] => Hexadecanoate (n-C16:0) [periplasm]
   Genes: SEED_fig_53246_47_peg_3806

17. Hexadecenoate transport via facilitated irreversible diffusion (extracellular to periplasm)
   Hexadecenoate (n-C16:1) [extracellular space] => Hexadecenoate (n-C16:1) [periplasm]
   Genes: SEED_fig_53246_47_peg_3806

18. 4-hydroxyphenylacetate transport via diffusion (extracellular to periplasm)
   4-Hydroxyphenylacetate [extracellular space] <=> 4-Hydroxyphenylacetate [periplasm]
   Genes: SEED_fig_53246_47_peg_2355 or SEED_fig_53246_47_peg_3243

19. Inosine transport via diffusion (extracellular to periplasm)
   Inosine [extracellular space] <=> Inosine [periplasm]

20. Minocycline transport via TolC system
   H+ [periplasm] + Minocycline [periplasm] => H+ [cytosol] + Minocycline [extracellular space]
   Genes: (SEED_fig_53246_47_peg_2348 and SEED_fig_53246_47_peg_3792) or (SEED_fig_53246_47_peg_2348 and SEED_fig_53246_47_peg_873) or (SEED_fig_53246_47_peg_3792 and SEED_fig_53246_47_peg_873) or (SEED_fig_53246_47_peg_2348 and SEED_fig_53246_47_peg_3792 and SEED_fig_53246_47_peg_873) or (SEED_fig_53246_47_peg_3792 and SEED_fig_53246_47_peg_704 and SEED_fig_53246_47_peg_873)

21. Octadecanoate transport via facilitated irreversible diffusion (extracellular to periplasm)
   Octadecanoate (n-C18:0) [extracellular space] => Octadecanoate (n-C18:0) [periplasm]
   Genes: SEED_fig_53246_47_peg_3806

22. Octadecenoate (n-C18:1) transport via facilitated irreversible diffusion (extracellular to periplasm)
   Octadecenoate (n-C18:1) [extracellular space] => Octadecenoate (n-C18:1) [periplasm]
   Genes: SEED_fig_53246_47_peg_3806

23. Protoheme transport irreversible out via diffusion (periplasm to extracellular)
   Protoheme [periplasm] => Protoheme [extracellular space]

24. Salmochelin S4 Fe III transport via ton system extracellular
   H+ [periplasm] + Salmochelin-S4-Fe-III [extracellular space] => H+ [cytosol] + Salmochelin-S4-Fe-III [periplasm]
   Genes: SEED_fig_53246_47_peg_2371 or (SEED_fig_53246_47_peg_1541 and SEED_fig_53246_47_peg_1883 and SEED_fig_53246_47_peg_3708) or (SEED_fig_53246_47_peg_1541 and SEED_fig_53246_47_peg_2106 and SEED_fig_53246_47_peg_3708) or (SEED_fig_53246_47_peg_1541 and SEED_fig_53246_47_peg_2371 and SEED_fig_53246_47_peg_3708) or (SEED_fig_53246_47_peg_1541 and SEED_fig_53246_47_peg_1883 and SEED_fig_53246_47_peg_3707 and SEED_fig_53246_47_peg_3708) or (SEED_fig_53246_47_peg_1541 and SEED_fig_53246_47_peg_2106 and SEED_fig_53246_47_peg_3707 and SEED_fig_53246_47_peg_3708) or (SEED_fig_53246_47_peg_1541 and SEED_fig_53246_47_peg_2371 and SEED_fig_53246_47_peg_3707 and SEED_fig_53246_47_peg_3708) or (SEED_fig_53246_47_peg_1541 and SEED_fig_53246_47_peg_3095 and SEED_fig_53246_47_peg_3707 and SEED_fig_53246_47_peg_3708)

25. Toluene  outer membrane porin transport
   Toluene [extracellular space] <=> Toluene [periplasm]
   Genes: SEED_fig_53246_47_peg_1764 or SEED_fig_53246_47_peg_2057

26. Tetradecanoate transport via facilitated irreversible diffusion (extracellular to periplasm)
   Tetradecanoate (n-C14:0) [extracellular space] => Tetradecanoate (n-C14:0) [periplasm]
   Genes: SEED_fig_53246_47_peg_3806

27. Tetradecenoate transport via facilitated irreversible diffusion (extracellular to periplasm)
   Tetradecenoate (n-C14:1) [extracellular space] => Tetradecenoate (n-C14:1) [periplasm]
   Genes: SEED_fig_53246_47_peg_3806

28. Tetracycline transport via TolC system
   H+ [periplasm] + Tetracycline [periplasm] => H+ [cytosol] + Tetracycline [extracellular space]
   Genes: (SEED_fig_53246_47_peg_2348 and SEED_fig_53246_47_peg_3792) or (SEED_fig_53246_47_peg_2348 and SEED_fig_53246_47_peg_873) or (SEED_fig_53246_47_peg_3792 and SEED_fig_53246_47_peg_873) or (SEED_fig_53246_47_peg_2348 and SEED_fig_53246_47_peg_3792 and SEED_fig_53246_47_peg_873) or (SEED_fig_53246_47_peg_3792 and SEED_fig_53246_47_peg_704 and SEED_fig_53246_47_peg_873)

29. Uridine transport via diffusion (extracellular to periplasm)
   Uridine [extracellular space] <=> Uridine [periplasm]

30. Novobiocin transport via diffusion (extracellular to periplasm)
   Novobiocin [extracellular space] <=> Novobiocin [periplasm]
   Genes: none (spontaneous)

31. Novobiocin transport via TolC system
   H+ [periplasm] + Novobiocin [periplasm] => H+ [cytosol] + Novobiocin [extracellular space]
   Genes: (SEED_fig_53246_47_peg_2348 and SEED_fig_53246_47_peg_3792) or (SEED_fig_53246_47_peg_2348 and SEED_fig_53246_47_peg_873) or (SEED_fig_53246_47_peg_3792 and SEED_fig_53246_47_peg_873) or (SEED_fig_53246_47_peg_2348 and SEED_fig_53246_47_peg_3792 and SEED_fig_53246_47_peg_873) or (SEED_fig_53246_47_peg_3792 and SEED_fig_53246_47_peg_704 and SEED_fig_53246_47_peg_873)

32. Rifampin transport via diffusion (extracellular to periplasm)
   Rifampin [extracellular space] <=> Rifampin [periplasm]
   Genes: none (spontaneous)

33. Rifampin transport via TolC system
   H+ [periplasm] + Rifampin [periplasm] => H+ [cytosol] + Rifampin [extracellular space]
   Genes: (SEED_fig_53246_47_peg_2348 and SEED_fig_53246_47_peg_3792) or (SEED_fig_53246_47_peg_2348 and SEED_fig_53246_47_peg_873) or (SEED_fig_53246_47_peg_3792 and SEED_fig_53246_47_peg_873) or (SEED_fig_53246_47_peg_2348 and SEED_fig_53246_47_peg_3792 and SEED_fig_53246_47_peg_873) or (SEED_fig_53246_47_peg_3792 and SEED_fig_53246_47_peg_704 and SEED_fig_53246_47_peg_873)

Genes: SEED_fig_53246_47_peg_773, SEED_fig_53246_47_peg_1764, SEED_fig_53246_47_peg_2057, SEED_fig_53246_47_peg_2348, SEED_fig_53246_47_peg_3792, SEED_fig_53246_47_peg_873, SEED_fig_53246_47_peg_704, SEED_fig_53246_47_peg_3806, SEED_fig_53246_47_peg_1008, SEED_fig_53246_47_peg_1541, SEED_fig_53246_47_peg_3708, SEED_fig_53246_47_peg_3707, SEED_fig_53246_47_peg_1859, SEED_fig_53246_47_peg_2371, SEED_fig_53246_47_peg_2937, SEED_fig_53246_47_peg_2355, SEED_fig_53246_47_peg_3243, SEED_fig_53246_47_peg_1883, SEED_fig_53246_47_peg_2106, SEED_fig_53246_47_peg_3095

Subsystem: Transport, Outer Membrane